One subsystem of blankName (saracardoso/Metabolic_Models), a genome-scale metabolic model of Homo sapiens: 63 reactions and 50 genes.

1. MAR00457, EC 2.7.1.31
   ATP + glycerate -> 3-phospho-D-glycerate + ADP + H+  (cytosol)
   Genes: GLYCTK
   Evidence: PMID 16753811, 216417, 2537226, 6252205

2. MAR03839, EC 1.1.1.95
   3-phospho-D-glycerate + NAD+ <-> 3-phosphonooxypyruvate + H+ + NADH  (cytosol)
   Genes: PHGDH or UBAC2
   Evidence: PMID 14645240

3. MAR03841, EC 2.6.1.52
   3-phosphonooxypyruvate + glutamate <-> 3-phosphoserine + AKG  (cytosol)
   Genes: PSAT1
   Evidence: PMID 12633500, 6089514

4. MAR03843, EC 3.1.3.3
   3-phosphoserine + H2O -> Pi + serine  (cytosol)
   Genes: VPS29 or PSPH
   Evidence: PMID 4307821 Closed in the default model.

5. MAR03845, EC 2.1.2.1
   serine + THF <-> 5,10-methylene-THF + glycine + H2O  (cytosol)
   Genes: SHMT1
   Evidence: PMID 10762066, 6821365, 8505317

6. MAR03901, EC 2.1.1.20
   glycine + SAM -> H+ + SAH + sarcosine  (cytosol)
   Genes: GNMT
   Evidence: PMID 9597750 Closed in the default model.

7. MAR04700, EC 1.5.8.4
   formaldehyde + H+ + NADPH + sarcosine <-> dimethylglycine + H2O + NADP+  (cytosol)
   Genes: PDPR or DMGDH

8. MAR04582, EC 2.1.4.1
   arginine + glycine <-> guanidinoacetate + ornithine  (cytosol)
   Genes: GATM
   Evidence: PMID 15465786, 9148748

9. Formation of Hexanoyl-Glycine, EC 2.3.1.13
   glycine + hexanoyl-CoA -> CoA + H+ + Hexanoyl-Glycine  (cytosol)
   Genes: GLYAT
   Evidence: PMID 500826, 8283379, 22133302, 8725270 Closed in the default model.

10. Formation of Suberyl-Glycine, EC 2.3.1.13
   glycine + Suberyl Coenzyme A -> CoA + H+ + Suberyl-Glycine  (cytosol)
   Genes: GLYAT
   Evidence: PMID 2775902, 947635 Closed in the default model.

11. MAR03883, EC 4.3.1.17, 4.3.1.19
   serine -> H+ + NH3 + pyruvate  (cytosol)
   Genes: SDS or SDSL or SRR
   Evidence: PMID 4433562 Closed in the default model.

12. MAR04198, EC 2.6.1.51
   pyruvate + serine -> alanine + hydroxypyruvate  (cytosol)
   Genes: AGXT
   Evidence: PMID 10347152, 6469715

13. MAR04200, EC 4.3.1.17, 4.3.1.19
   serine -> dehydroalanine + H2O  (cytosol)
   Genes: SDS or SDSL or SRR
   Evidence: PMID 4433562 Closed in the default model.

14. MAR03974, EC 4.3.1.17, 4.3.1.19
   dehydroalanine + H2O -> H+ + NH3 + pyruvate  (cytosol)
   Genes: SDS or SDSL or SRR
   Evidence: PMID 15618015, 4156834 Closed in the default model.

15. MAR00460, EC 2.7.1.31
   ATP + glycerate -> 3-phospho-D-glycerate + ADP + H+  (mitochondria)
   Genes: GLYCTK
   Evidence: PMID 16753811, 216417, 2537226, 6252205

16. MAR03750, EC 2.3.1.13
   CoA + H+ + isobutyrylglycine -> glycine + isobutyryl-CoA  (mitochondria)
   Genes: GLYAT or GLYATL2 or GLYATL1
   Evidence: PMID 3707752 Closed in the default model.

17. MAR03771, EC 2.3.1.13
   CoA + H+ + isovalerylglycine <-> glycine + isovaleryl-CoA  (mitochondria)
   Genes: GLYAT or GLYATL2 or GLYATL1
   Evidence: PMID 3707752

18. MAR03782, EC 2.3.1.13
   2-methylbutyryl-CoA + glycine -> 2-methylbutyrylglycine + CoA + H+  (mitochondria)
   Genes: GLYAT or GLYATL2 or GLYATL1
   Evidence: PMID 3707752 Closed in the default model.

19. MAR03847, EC 2.3.1.29
   CoA + L-2-amino-3-oxobutanoic acid <-> acetyl-CoA + glycine  (mitochondria)
   Genes: GCAT

20. Acetylation of Glycine
   acetyl-CoA + glycine -> CoA + H+ + Acetyl-Glycine  (mitochondria)
   Evidence: PMID 24816252

21. Acetylation of Threonine
   acetyl-CoA + threonine -> CoA + H+ + Acetyl-Threonine  (mitochondria)
   Evidence: PMID 24816252 Closed in the default model.

22. Acetylation of Homoserine
   acetyl-CoA + homoserine -> CoA + H+ + Acetylhomoserine  (mitochondria)
   Evidence: PMID 24816252 Closed in the default model.

23. MAR04742, EC 2.3.1.37
   glycine + H+ + succinyl-CoA -> 5-aminolevulinate + CO2 + CoA  (mitochondria)
   Genes: ALAS1 or ALAS2 or CPNE7
   Evidence: PMID 7592562

24. MAR04792, EC 2.1.2.1
   5,10-methylene-THF + glycine + H2O <-> serine + THF  (mitochondria)
   Genes: SHMT2
   Evidence: PMID 10762066, 6821365, 8505317

25. MAR08434, EC 1.8.1.4, 2.1.2.10
   S-aminomethyldihydrolipoamide + THF -> 5,10-methylene-THF + dihydrolipoamide + H+ + NH3  (mitochondria)
   Genes: DLD and GCSH and AMT and GLDC

26. MAR06409, EC 1.8.1.4, 2.1.2.10
   H+ + lipoamide + NADH <-> dihydrolipoamide + NAD+  (mitochondria)
   Genes: DLD and GCSH and AMT and GLDC
   Evidence: PMID 2643922

27. MAR08436, EC 1.8.1.4, 2.1.2.10
   S-aminomethyldihydrolipoylprotein + THF -> 5,10-methylene-THF + dihydrolipoylprotein + H+ + NH3  (mitochondria)
   Genes: DLD and GCSH and AMT and GLDC

28. MAR08437, EC 1.8.1.4, 2.1.2.10
   H+ + lipoylprotein + NADH <-> dihydrolipoylprotein + NAD+  (mitochondria)
   Genes: DLD and GCSH and AMT and GLDC

29. MAR08433, EC 1.8.1.4, 2.1.2.10
   glycine + H+ + lipoamide -> CO2 + S-aminomethyldihydrolipoamide  (mitochondria)
   Genes: DLD and GCSH and AMT and GLDC

30. MAR08435, EC 1.4.4.2
   glycine + H+ + lipoylprotein -> CO2 + S-aminomethyldihydrolipoylprotein  (mitochondria)
   Genes: DLD and GCSH and AMT and GLDC

31. Formation of Propionyl-Glycine, EC 2.3.1.13
   glycine + propanoyl-CoA -> CoA + H+ + Propionyl-Glycine  (mitochondria)
   Genes: GLYAT Closed in the default model.

32. Formation of Tiglylglycine, EC 2.3.1.13
   glycine + tiglyl-CoA -> CoA + H+ + Tiglyl Glycine  (mitochondria)
   Genes: GLYAT Closed in the default model.

33. MAR03752, EC 1.3.8.5
   FADH2 + methacrylyl-CoA -> FAD + isobutyryl-CoA  (mitochondria)
   Genes: ACADSB Closed in the default model.

34. MAR03772, EC 2.3.1.13
   3-methylcrotonoylglycine + CoA + H+ -> 3-methylcrotonyl-CoA + glycine  (mitochondria)
   Genes: GLYAT or GLYATL2 or GLYATL1
   Evidence: PMID 657530, 11406611 Closed in the default model.

35. MAR03770, EC 1.3.8.5
   3-methylcrotonyl-CoA + FADH2 -> FAD + isovaleryl-CoA  (mitochondria)
   Genes: ACADSB Closed in the default model.

36. MAR03784, EC 1.3.8.5
   2-methylbutyryl-CoA + FAD <-> FADH2 + tiglyl-CoA  (mitochondria)
   Genes: ACADSB

37. MAR03849, EC 1.5.3.1, 1.5.99.1
   H2O + O2 + sarcosine -> formaldehyde + glycine + H2O2  (peroxisome)
   Genes: SARDH or PIPOX Closed in the default model.

38. MAR04789, EC 1.4.3.3
   glycine + H2O + O2 -> glyoxalate + H+ + H2O2 + NH3  (peroxisome)
   Genes: DAO Closed in the default model.

39. MAR04791, EC 2.6.1.44
   alanine + glyoxalate -> glycine + pyruvate  (peroxisome)
   Genes: AGXT Closed in the default model.

40. MAR04467, EC 2.6.1.51
   pyruvate + serine -> alanine + hydroxypyruvate  (peroxisome)
   Genes: AGXT Closed in the default model.

41. MAR03852, EC 1.4.3.21
   aminoacetone + H2O + O2 -> H+ + H2O2 + methylglyoxal + NH3  (cytosol)
   Genes: AOC3

42. MAR03856, EC 1.1.1.79, 1.1.1.81
   H+ + methylglyoxal + NADH -> D-lactaldehyde + NAD+  (cytosol)
   Genes: GRHPR

43. MAR03860
   H+ + L-2-amino-3-oxobutanoic acid -> aminoacetone + CO2  (mitochondria)

44. MAR03939, EC 2.3.1.37
   2-amino-3-oxoadipate + CoA -> glycine + succinyl-CoA  (mitochondria)
   Genes: ALAS1 or ALAS2 or CPNE7
   Evidence: PMID 7592562 Closed in the default model.

45. MAR04199, EC 3.5.1.14
   H2O + N-acetyl-L-alanine -> acetate + alanine  (cytosol)
   Genes: ABHD14A-ACY1 or ACY1
   Evidence: PMID 9518469 Closed in the default model.

46. MAR04584, EC 2.7.3.2
   ATP + creatine <-> ADP + creatine-phosphate + H+  (cytosol)
   Genes: CKM or CKMT2 or CKB or CKMT1A or CKMT1B

47. MAR04696, EC 1.1.99.1
   choline + NAD+ -> betaine_aldehyde + H+ + NADH  (cytosol)
   Genes: CHDH

48. MAR04697, EC 1.2.1.8
   betaine_aldehyde + H2O + NAD+ -> betaine + 2 H+ + NADH  (cytosol)
   Genes: ALDH7A1
   Evidence: PMID 10505788, 7646513

49. MAR04699, EC 2.1.1.5
   betaine + homocysteine -> dimethylglycine + methionine  (cytosol)
   Genes: BHMT2 or BHMT Closed in the default model.

50. MAR04698, EC 1.2.1.8
   betaine_aldehyde + H2O + NADP+ -> betaine + 2 H+ + NADPH  (cytosol)
   Genes: ALDH7A1
   Evidence: PMID 10505788, 7646513

51. MAR04788, EC 2.6.1.44
   alanine + glyoxalate -> glycine + pyruvate  (mitochondria)
   Genes: AGXT2 or AGXT

52. MAR08439, EC 1.5.8.4
   dimethylglycine + FAD + H2O -> FADH2 + formaldehyde + sarcosine  (mitochondria)
   Genes: DMGDH Closed in the default model.

53. MAR08441, EC 1.1.99.1
   choline + FAD -> betaine_aldehyde + FADH2  (mitochondria)
   Genes: CHDH

54. MAR08440, EC 1.2.1.8
   betaine_aldehyde + H2O + NAD+ -> betaine + 2 H+ + NADH  (mitochondria)
   Genes: ALDH7A1

55. MAR09718, EC 2.7.1.39
   ATP + homoserine -> ADP + H+ + O-phospho-L-homoserine  (cytosol)

56. MAR09486, EC 4.2.3.1
   H2O + O-phospho-L-homoserine -> Pi + threonine  (cytosol)
   Genes: THNSL1

57. MAR04284
   threonine -> acetaldehyde + glycine  (cytosol) Closed in the default model.

58. MAR04348, EC 4.3.1.19
   threonine -> 2-oxobutyrate + H+ + NH3  (cytosol)
   Genes: SDS or SDSL Closed in the default model.

59. MAR08442, EC 1.2.7.2
   2-oxobutyrate + CoA + NAD+ -> CO2 + NADH + propanoyl-CoA  (cytosol) Closed in the default model.

60. MAR05392, EC 6.3.2.17
   6 ATP + 6 glutamate + THF -> 6 ADP + 6 H+ + 6 Pi + THF-hexaglutamate  (cytosol)
   Genes: FPGS
   Evidence: PMID 16859665, 2645826, 2695555, 7027025, 7142207

61. MAR05393, EC 3.4.19.9
   6 H2O + THF-hexaglutamate -> 6 glutamate + THF  (cytosol)
   Genes: GGH
   Evidence: PMID 12909365, 16859665

62. MAR07702, EC 1.1.1.79, 1.1.1.81
   glyoxalate + H+ + NADPH <-> glycolate + NADP+  (cytosol)
   Genes: GRHPR

63. MAR07703, EC 1.1.3.15
   glycolate + O2 -> glyoxalate + H2O2  (cytosol)
   Genes: HAO1 or HAO2 Closed in the default model.

Genes: GLYCTK, GLYAT, GLYATL2, GLYATL1, ACADSB, PHGDH, UBAC2, PSAT1, VPS29, PSPH, SHMT1, GCAT, SARDH, PIPOX, AOC3, GRHPR, SDS, SDSL, SRR, GNMT, ALAS1, ALAS2, CPNE7, AGXT, ABHD14A-ACY1, ACY1, GATM, CKM, CKMT2, CKB, CKMT1A, CKMT1B, CHDH, ALDH7A1, BHMT2, BHMT, PDPR, DMGDH, AGXT2, DAO, SHMT2, FPGS, GGH, DLD, GCSH, AMT, GLDC, HAO1, HAO2, THNSL1

Subsystem: Glycine, serine and threonine metabolism